B_wexlerae (DriesClose/Validation-PaRMMoSaHN): S-methyl-5-thio-alpha-D-ribose 1-phosphate degradation II
Organism: an organism or community that the file does not name
3 reactions and 4 genes.

reaction | equation | compartment | EC | gene rule | PMID
O-acetyl-L-homoserine:methanethiol 3-amino-3-carboxypropyltransferase | MTTL + O-Acetyl-L-homoserine → H+ + L-Methionine + Acetate | cytosol | 2.5.1.49 | KMAKEL_01360 or KMAKEL_02960 or KMAKEL_12675 | -
O-acetyl-L-homoserine:hydrogen sulfide S-(3-amino-3-carboxypropyl)transferase | O-Acetyl-L-homoserine + H2S → Acetate + Homocysteine | cytosol | 2.5.1.49 | KMAKEL_01360 or KMAKEL_02960 or KMAKEL_12675 | -
O3-acetyl-L-serine:thiosulfate 2-amino-2-carboxyethyltransferase (reducing, L-cysteine-forming) | O-Acetyl-L-serine + H2S2O3 + trdrd → H+ + Acetate + L-Cysteine + Sulfite + trdox | cytosol | 2.5.1.49 | KMAKEL_01360 or KMAKEL_02960 or KMAKEL_12665 or KMAKEL_12675 | -